Nucleotide Metabolism in an organism or community that the file does not name
Subsystem of SRR9220376.asm1 (Gibbons-Lab/2021_microbiome_course_data), a genome-scale metabolic model of an organism or community that the file does not name. It holds 14 reactions and 11 genes.
The model file names no subsystems; reactions are grouped by the subsystem or pathway that their identifiers have in BiGG, VMH, KEGG or MetaCyc, so a group may be only a fragment of its pathway.

1. Adenylate kinase (Inorganic triphosphate), EC 2.7.4.3
   AMP + Inorganic triphosphate <=> ADP + Diphosphate  (cytosol)
   Genes: k141_19_180

2. Adenylate kinase (Inorganic triphosphate)
   AMP + Inorganic triphosphate <=> ADP + Diphosphate  (cytosol)
   Genes: k141_19_180

3. NCAIR synthetase and NCAIR mutase
   5-amino-1-(5-phospho-D-ribosyl)imidazole + ATP + Bicarbonate => 5-amino-1-(5-phospho-D-ribosyl)imidazole-4-carboxylate + ADP + H+ + Phosphate  (cytosol)
   Genes: k141_10_493 and k141_10_494

4. Aspartate carbamoyltransferase
   L-Aspartate + Carbamoyl phosphate => N-Carbamoyl-L-aspartate + H+ + Phosphate  (cytosol)
   Genes: k141_10_203

5. ATP pyridoxal 5'-phosphotransferase
   ATP + Pyridoxamine => ADP + Pyridoxamine 5'-phosphate + H+  (cytosol)
   Genes: k141_14_90

6. CTP synthase  NH3, EC 6.3.4.2
   ATP + Ammonium + UTP => ADP + CTP + 2 H+ + Phosphate  (cytosol)
   Genes: k141_10_260

7. Dihydoorotic acid dehydrogenase NAD
   (S)-Dihydroorotate + NAD+ => H+ + NADH + Orotate  (cytosol)
   Genes: k141_10_198

8. Glutamyl-tRNA synthetase
   ATP + L-Glutamate + TRNA (Glu) => AMP + L-Glutamyl-tRNA(Glu) + Diphosphate  (cytosol)
   Genes: k141_19_18

9. 5-Methylcytosine aminohydrolase, EC 3.5.4.1
   5-Methylcytosine + H2O + H+ => Ammonium + Thymine  (cytosol)
   Genes: k141_10_427

10. NAD kinase dTTP
   DTTP + NAD+ <=> DTDP + NADP+ + H+  (cytosol)
   Genes: k141_11_26

11. Purine-nucleoside phosphorylase (Adenosine)
   Adenosine + Phosphate <=> Adenine + Alpha-D-Ribose 1-phosphate  (cytosol)

12. Purine-nucleoside phosphorylase (Inosine)
   Inosine + Phosphate <=> Hypoxanthine + Alpha-D-Ribose 1-phosphate  (cytosol)

13. Purine-nucleoside phosphorylase (Deoxyguanosine)
   Deoxyguanosine + Phosphate <=> 2-Deoxy-D-ribose 1-phosphate + Guanine  (cytosol)

14. ITP cytidine 5'-phosphotransferase
   Cytidine + ITP => CMP + IDP + H+  (cytosol)
   Genes: k141_10_106